One subsystem of AGORA2 Salmonella enterica subsp enterica serovar Agona str 02 O 05, a genome-scale metabolic model of Salmonella enterica subsp enterica serovar Agona str 02 O 05, version 2.01: 19 reactions and 29 genes.

1. 3, 4-Dihydroxyphenylethyleneglycol:NAD+ Oxidoreductase, EC 1.1.1.1
   3,4-Dihydroxymandelaldehyde + proton + Nicotinamide adenine dinucleotide - reduced <-> 3,4-Dihydroxyphenylethyleneglycol + Nicotinamide adenine dinucleotide  (cytosol)
   Genes: SA02_RS23120 or SA02_RS24040 or WP_000864936.1 or SA02_RS22695 or WP_000152567.1

2. 3-Hydroxyphenylacetate,NADH:oxygen oxidoreductase (3-hydroxylating), EC 1.14.13.3
   3-Hydroxyphenylacetate + proton + Nicotinamide adenine dinucleotide - reduced + O2 -> (3,4-dihydroxyphenyl)acetate + Water + Nicotinamide adenine dinucleotide  (cytosol)
   Genes: SA02_RS18265

3. 3,4-dihydroxyphenylacetate 2,3-dioxygenase, EC 1.13.11.15
   (3,4-dihydroxyphenyl)acetate + O2 -> 5-Carboxymethyl-2-hydroxymuconate semialdehyde + proton  (cytosol)
   Genes: (WP_000516978.1 or SA02_RS18285) or (WP_000516978.1 or SA02_RS18285)

4. 4 carboxy 2 hydroxymuconate 6 semialdehyde dehydrogenase, EC 1.1.1.312
   5-Carboxymethyl-2-hydroxymuconate semialdehyde + Water + Nicotinamide adenine dinucleotide -> 5-Carboxymethyl-2-hydroxymuconate + 2 proton + Nicotinamide adenine dinucleotide - reduced  (cytosol)
   Genes: WP_000723524.1 or SA02_RS18280

5. 5 carboxymethyl 2 hydroxymuconate delta isomerase, EC 5.3.3.10
   5-Carboxymethyl-2-hydroxymuconate <-> 5-Carboxy-2-oxohept-3-enedioate  (cytosol)
   Genes: SA02_RS18290

6. 5 carboxy 2 oxohept 3 enedioate decarboxylation, EC 4.1.1.68
   5-Carboxy-2-oxohept-3-enedioate + proton -> 2-Hydroxyhepta-2-4-dienedioate + Carbon dioxide  (cytosol)
   Genes: SA02_RS18275

7. 2-hydroxyhepta-2,4-diene-1,7-dioate isomerase, EC 4.1.1.68
   2-Hydroxyhepta-2-4-dienedioate <-> 2-Oxohept-3-ene-1,7-dioate  (cytosol)
   Genes: SA02_RS18275 or WP_000679210.1

8. 2-oxo-hept-3-ene-1,7-dioate hydratase, EC 4.2.1.-
   2-Oxohept-3-ene-1,7-dioate + Water -> 2,4-Dihydroxyhept-2-enedioate  (cytosol)
   Genes: SA02_RS18295 or WP_000884794.1

9. Gentisate:oxygen 1,2-oxidoreductase (decyclizing)
   2,5-dihydroxybenzoate + O2 <-> proton + Maleylpyruvate  (cytosol)
   Genes: SA02_RS19865 or WP_001289857.1

10. 3-Maleylpyruvate cis-trans-isomerase
   Maleylpyruvate <-> 3-Fumarylpyruvate  (cytosol)
   Genes: WP_000861341.1 or WP_000969432.1 or WP_024139610.1

11. Arogenate dehydrogenase (NAD+), EC 1.3.1.43
   L-Arogenate + Nicotinamide adenine dinucleotide <-> Carbon dioxide + Nicotinamide adenine dinucleotide - reduced + L-tyrosine  (cytosol)
   Genes: 1265665.3.1556_10_23.peg

12. 2-iminoacetate synthase
   S-Adenosyl-L-methionine + Nicotinamide adenine dinucleotide phosphate - reduced + L-tyrosine <-> 5-Deoxyadenosine + proton + Iminoglycine + L-methionine + Nicotinamide adenine dinucleotide phosphate + p-Cresol  (cytosol)
   Genes: 1265665.3.4539.peg

13. Tyrosine Transaminase, EC 2.6.1.1, 2.6.1.5, 2.6.1.57, 2.6.1.9
   2-Oxoglutarate + L-tyrosine <-> 3-(4-hydroxyphenyl)pyruvate + L-glutamate  (cytosol)
   Genes: 1265665.3.1085_16.peg or 1265665.3.2344_21.peg or 1265665.3.2726_20.peg

14. 4-Hydroxyphenylpyruvate:oxygen oxidoreductase (decarboxylating)
   2 3-(4-hydroxyphenyl)pyruvate + O2 -> 2 4-hydroxyphenylacetate + 2 Carbon dioxide  (cytosol)
   Genes: WP_000815324.1

15. 4-hydroxyphenylacetate,nadh[c]:oxygen oxidoreductase (3-hydroxylating), EC 1.14.13.3
   4-hydroxyphenylacetate + proton + Nicotinamide adenine dinucleotide - reduced + O2 -> (3,4-dihydroxyphenyl)acetate + Water + Nicotinamide adenine dinucleotide  (cytosol)
   Genes: SA02_RS18265

16. prephenate dehydrogenase, EC 1.3.1.12
   Nicotinamide adenine dinucleotide + Prephenate -> 3-(4-hydroxyphenyl)pyruvate + Carbon dioxide + Nicotinamide adenine dinucleotide - reduced  (cytosol)
   Genes: 1265665.3.1556_10_23.peg

17. PrephenateNADP+ oxidoreductase(decarboxylating), EC 1.3.1.13
   Nicotinamide adenine dinucleotide phosphate + Prephenate -> 3-(4-hydroxyphenyl)pyruvate + Carbon dioxide + Nicotinamide adenine dinucleotide phosphate - reduced  (cytosol)
   Genes: SA02_RS14520

18. ATP:[protein]-L-tyrosine O-phosphotransferase (receptor-type)
   ATP + proton + Protein tyrosine <-> Protein Tyrosine Phosphate + ADP  (cytosol)
   Genes: WP_001145339.1

19. Catechol O-Methyltransferase, EC 2.1.1.6
   S-Adenosyl-L-methionine + Tyramine -> N-methyltyraminium + S-Adenosyl-L-homocysteine + proton  (cytosol)
   Genes: SA02_RS19100

Subsystem: Tyrosine metabolism